RNA degradation - Campylobacter coli OR12
KEGG pathway ccoo03018
Organism: Campylobacter coli OR12 (Prokaryotes > Bacteria > Campylobacterota > Campylobacter)
Genes are placed on KEGG's reference pathway by orthology. The organism may not use every step.
Class: Genetic Information Processing > Folding, sorting and degradation

## Genes
ppk (ATE51_00844): Polyphosphate kinase [K00937; EC 2.7.4.1]
pnp (ATE51_01074): Polyribonucleotide nucleotidyltransferase [K00962; EC 2.7.7.8]
eno (ATE51_04290): Enolase [K01689; EC 4.2.1.11]
dnaK (ATE51_02132): molecular chaperone DnaK [K04043]
groL (ATE51_01160): 60 kDa chaperonin [K04077; EC 5.6.1.7]
rppH (ATE51_01024): putative (di)nucleoside polyphosphate hydrolase [K08311; EC 3.6.1.-]
rnr (ATE51_02330): Ribonuclease R [K12573; EC 3.1.13.1]
ATE51_04360: Ribonuclease J 1 [K12574; EC 3.1.-.-]
rny (ATE51_01184): ribonucrease Y [K18682; EC 3.1.-.-]
tmk_2 (ATE51_02380): Thymidylate kinase [K22468; EC 2.7.4.34]
